Glyoxylate and dicarboxylate metabolism in an organism or community that the file does not name
Subsystem of Sbicolor_v3.1.1_model (samseaver/Biochem_Informed_Mechanistic_Gradient_Opt), a genome-scale metabolic model of an organism or community that the file does not name. It holds 3 reactions and 7 genes.
The model file names no subsystems; reactions are grouped by the subsystem or pathway that their identifiers have in BiGG, VMH, KEGG or MetaCyc, so a group may be only a fragment of its pathway.

1. D-Ribulose 1,5-bisphosphate carboxy-lyase (dimerizing), EC 4.1.1.-, 4.1.1.39
   O2 + D-Ribulose 1,5-bisphosphate → 2 H+ + 3-Phosphoglycerate + 2-Phosphoglycolate  (stroma)
   Genes: (Sobic.003G172800 or Sobic.005G194400) and Sobic.005G042000

2. 2-Phosphoglycolate phosphohydrolase, EC 3.1.3.18
   H2O + 2-Phosphoglycolate → Phosphate + Glycolate  (stroma)
   Genes: Sobic.001G007000 or Sobic.006G130300

3. (S)-2-Hydroxy-acid:oxygen 2-oxidoreductase, EC 1.1.3.15
   O2 + Glycolate → H2O2 + Glyoxalate  (stroma)
   Genes: Sobic.002G036000 or Sobic.001G065600

Genes: Sobic.002G036000, Sobic.001G065600, Sobic.001G007000, Sobic.006G130300, Sobic.003G172800, Sobic.005G194400, Sobic.005G042000